Organism: Homo sapiens
Category: Metabolic

Description:
A triglyceride (TG, triacylglycerol, TAG, or triacylglyceride) is an ester derived from glycerol and three fatty acids. Triglycerides are the main constituents of body fat in humans and other animals, as well as vegetable fat. They are also present in the blood to enable the bidirectional transference of adipose fat and blood glucose from the liver, and are a major component of human skin oils. (Wikipedia) De novo biosynthesis of triglycerides is also known as the phosphatidic acid pathway, and it is mainly associated with the liver and adipose tissue. All membrane-localized enzymes are coloured dark green in the image. First, dihydroxyacetone phosphate (or glycerone phosphate) from glycolysis is used by the cytosolic enzyme glycerol-3-phosphate dehydrogenase [NAD(+)] to synthesize sn-glycerol 3-phosphate. Second, the mitochondrial outer membrane enzyme glycerol-3-phosphate acyltransferase esterifies an acyl-group to the sn-1 position of sn-glycerol 3-phosphate to form 1-acyl-sn-glycerol 3-phosphate (lysophosphatidic acid or LPA). The next three steps are localized to the endoplasmic reticulum membrane. The enzyme 1-acyl-sn-glycerol-3-phosphate acyltransferase converts LPA into phosphatidic acid (1,2-diacyl-sn-glycerol 3-phosphate) by esterifying an acyl-group to the sn-2 position of the glycerol backbone. Next, magnesium-dependent phosphatidate phosphatase catalyzes the conversion of phosphatidic acid into diacylglycerol. Last, the enzyme diacylglycerol O-acyltransferase synthesizes triacylglycerol from diacylglycerol and a fatty acyl-CoA.

Proteins:
Glycerol-3-phosphate acyltransferase 1, mitochondrial (GPAM, Q9HCL2); Glycerol-3-phosphate dehydrogenase [NAD(+)], cytoplasmic (GPD1, P21695); 1-acyl-sn-glycerol-3-phosphate acyltransferase alpha (AGPAT1, Q99943); Diacylglycerol O-acyltransferase 1 (DGAT1, O75907); Phosphatidate phosphatase LPIN1 (LPIN1, Q14693)

Metabolites:
Anteisotridecanoyl-CoA; Coenzyme A; DG(i-22:0/8:0/0:0); Dihydroxyacetone phosphate; Glycerol 3-phosphate; Hydrogen Ion; Isodocosanoyl-CoA; LPA(i-22:0/0:0); NAD; NADH; Octanoyl-CoA; PA(i-22:0/8:0); Phosphate; TG(i-22:0/8:0/a-13:0); Water

Reactions and transport:
1. NADH + Dihydroxyacetone phosphate + Hydrogen Ion => NAD + Glycerol 3-phosphate; catalysed by Glycerol-3-phosphate dehydrogenase [NAD(+)], cytoplasmic (GPD1)
2. Isodocosanoyl-CoA + Glycerol 3-phosphate => Coenzyme A + LPA(i-22:0/0:0); catalysed by Glycerol-3-phosphate acyltransferase 1, mitochondrial (GPAM)
3. LPA(i-22:0/0:0) + Octanoyl-CoA => Coenzyme A + PA(i-22:0/8:0); catalysed by 1-acyl-sn-glycerol-3-phosphate acyltransferase alpha (AGPAT1)
4. Water + PA(i-22:0/8:0) => DG(i-22:0/8:0/0:0) + Phosphate; catalysed by Phosphatidate phosphatase LPIN1 (LPIN1)
5. Anteisotridecanoyl-CoA + DG(i-22:0/8:0/0:0) => Coenzyme A + TG(i-22:0/8:0/a-13:0); catalysed by Diacylglycerol O-acyltransferase 1 (DGAT1)

Linked pathways:
Glycolysis via Dihydroxyacetone phosphate

References:
PMID 18238778, PMID 21873652, PMID 16214399, PMID 8944226, PMID 24549054, PMID 7772607, PMID 14702039, PMID 17974005

Pathway: De Novo Triacylglycerol Biosynthesis TG(i-22:0/8:0/a-13:0) (SMP0041940, PW042844)